Reactions with no subsystem in Arabidopsis thaliana
Subsystem of Model Exported from COBRA Toolbox (emilpaulitz/PCM), a genome-scale metabolic model of Arabidopsis thaliana. It holds 73 reactions and 72 genes.

1. glutathione:NAD+ oxidoreductase (R00094), EC 1.8.1.7
   Nicotinamide adenine dinucleotide + 2 Glutathione <-> Nicotinamide adenine dinucleotide - reduced + H+, proton + Glutathione disulfide  (chloroplast)
   Genes: LOC104426615

2. GTP:pyruvate 2-O-phosphotransferase (R00430), EC 2.7.1.40
   Guanosine diphosphate + Phosphoenolpyruvate + H+, proton -> Pyruvate + Guanosine triphosphate  (chloroplast)
   Genes: (PKp3 [At1g32440] and lcl_NC_052619.1_prot_XP_010069412.1_627) or (lcl_NC_052619.1_prot_XP_010069412.1_627 and lcl_NC_052612.1_prot_XP_010059956.2_3491)

3. pyruvate:[dihydrolipoyllysine-residue acetyltransferase]-lipoyllysine 2-oxidoreductase (decarboxylating, acceptor-acetylating) (R01699), EC 1.2.4.1
   Pyruvate + H+, proton + (R)-N6-lipoyl-L-lysyl-[protein] -> CO2, carbon dioxide + (R)-N6-(S8-acetyldihydrolipoyl)-L-lysine residue  (chloroplast)
   Genes: LOC104444120 or LOC104444123 or lcl_NC_052616.1_prot_XP_010056030.2_1068 or lcl_NC_052616.1_prot_XP_010056032.2_1069 or lcl_NC_052616.1_prot_XP_010056624.2_1837

4. formate:NADP+ oxidoreductase (R00134), EC 1.17.1.10
   Nicotinamide adenine dinucleotide phosphate + Formate <-> Nicotinamide adenine dinucleotide phosphate - reduced + CO2, carbon dioxide  (chloroplast)
   Genes: GRMZM2G085078_T01.CDS or GRMZM2G085078_T02.CDS
   Note: Evidence and GPR from Uniprot or BRENDA

5. 2-Acetolactate pyruvate-lyase (carboxylating) (R03050), EC 2.2.1.6
   ThPP, Thiamine pyrophosphate + 2-Acetolactate <-> Pyruvate + 2-(alpha-Hydroxyethyl)thiamine diphosphate  (chloroplast)
   Genes: LOC104426156 or LOC104434221 or lcl_NC_052613.1_prot_XP_039161809.1_47 or lcl_NC_052622.1_prot_XP_010037411.2_2597

6. D-alanine:2-oxoglutarate aminotransferase (R01148), EC 2.6.1.21
   alpha-Ketoglutarate, 2-Oxoglutarate + H+, proton + D-Alanine <-> Pyruvate + D-Glutamate  (chloroplast)
   Genes: ADCL [At5g57850]
   Note: Imported from aragem model, gpr from Uniprot

7. glutamate racemase (R00260), EC 5.1.1.3
   Glutamate + H+, proton <-> D-Glutamate  (chloroplast)
   Genes: A0A9Q0BYR0
   Note: Evidence exists only for production of D-glutamate, so there must be some way to get rid of it

8. (S)-2-Aceto-2-hydroxybutanoate pyruvate-lyase (carboxylating) (R04673), EC 2.2.1.6
   H+, proton + 2-Oxobutanoate + 2-(alpha-Hydroxyethyl)thiamine diphosphate <-> ThPP, Thiamine pyrophosphate + (S)-2-Aceto-2-hydroxybutanoate  (chloroplast)
   Genes: LOC104426156 or LOC104434221 or lcl_NC_052613.1_prot_XP_039161809.1_47 or lcl_NC_052622.1_prot_XP_010037411.2_2597

9. CTP:pyruvate 2-O-phosphotransferase (R00572), EC 2.7.1.40
   Phosphoenolpyruvate + H+, proton + CDP -> Pyruvate + Cytidine triphosphate  (chloroplast)
   Genes: (PKp3 [At1g32440] and lcl_NC_052619.1_prot_XP_010069412.1_627) or (lcl_NC_052619.1_prot_XP_010069412.1_627 and lcl_NC_052612.1_prot_XP_010059956.2_3491)

10. CTP:D-fructose-6-phosphate 1-phosphotransferase (R00767), EC 2.7.1.11
   Cytidine triphosphate + H+, proton + D-Fructose 6-phosphate -> CDP + Fructose 1,6-bisphosphate  (chloroplast)
   Genes: LOC104418330 or LOC104449962 or lcl_NC_052620.1_prot_XP_010027951.2_647

11. UTP:pyruvate 2-O-phosphotransferase (R00659), EC 2.7.1.40
   Uridine diphosphate + Phosphoenolpyruvate + H+, proton -> Pyruvate + Uridine triphosphate  (chloroplast)
   Genes: (PKp3 [At1g32440] and lcl_NC_052619.1_prot_XP_010069412.1_627) or (lcl_NC_052619.1_prot_XP_010069412.1_627 and lcl_NC_052612.1_prot_XP_010059956.2_3491)

12. UTP:D-fructose-6-phosphate 1-phosphotransferase (R00769), EC 2.7.1.11
   Uridine triphosphate + H+, proton + D-Fructose 6-phosphate -> Uridine diphosphate + Fructose 1,6-bisphosphate  (chloroplast)
   Genes: LOC104418330 or LOC104449962 or lcl_NC_052620.1_prot_XP_010027951.2_647

13. ITP:pyruvate 2-O-phosphotransferase (R00724), EC 2.7.1.40
   Phosphoenolpyruvate + 2 H+, proton + IDP -> Pyruvate + ITP  (chloroplast)
   Genes: (PKp3 [At1g32440] and lcl_NC_052619.1_prot_XP_010069412.1_627) or (lcl_NC_052619.1_prot_XP_010069412.1_627 and lcl_NC_052612.1_prot_XP_010059956.2_3491)

14. ITP:D-glucose 6-phosphotransferase (R00725), EC 2.7.1.1
   Glucose + ITP -> D-Glucose 6-phosphate + IDP  (chloroplast)
   Genes: LOC104448837

15. ITP:D-fructose-6-phosphate 1-phosphotransferase (R00770), EC 2.7.1.11
   ITP + D-Fructose 6-phosphate -> IDP + Fructose 1,6-bisphosphate  (chloroplast)
   Genes: LOC104418330 or LOC104449962 or lcl_NC_052620.1_prot_XP_010027951.2_647

16. dATP:pyruvate 2-O-phosphotransferase (R01138), EC 2.7.1.40
   Phosphoenolpyruvate + H+, proton + dADP -> Pyruvate + dATP  (chloroplast)
   Genes: (PKp3 [At1g32440] and lcl_NC_052619.1_prot_XP_010069412.1_627) or (lcl_NC_052619.1_prot_XP_010069412.1_627 and lcl_NC_052612.1_prot_XP_010059956.2_3491)

17. dATP:D-glucose 6-phosphotransferase (R01139), EC 2.7.1.1
   Glucose + H+, proton + dATP -> D-Glucose 6-phosphate + dADP  (chloroplast)
   Genes: LOC104448837

18. 5,10-Methenyltetrahydrofolate 5-hydrolase (decyclizing) (R01655), EC 3.5.4.9
   H2O, water + 5,10-Methenyltetrahydrofolate <-> H+, proton + 10-Formyltetrahydrofolate  (chloroplast)
   Genes: LOC104445351

19. beta-D-Glucose 6-phosphate ketol-isomerase (R03321), EC 5.3.1.9
   2 H+, proton + beta-D-glucose 6-phosphate <-> D-Fructose 6-phosphate  (chloroplast)
   Genes: LOC104449168 or lcl_NC_052622.1_prot_XP_010061514.2_3053

20. L-glutamate:ferredoxin oxidoreductase (deaminating) (R10086), EC 1.4.7.1
   Ammonia + alpha-Ketoglutarate, 2-Oxoglutarate + 2 H+, proton + 2 Reduced ferredoxin -> H2O, water + Glutamate + 2 Oxidized ferredoxin  (chloroplast)
   Genes: LOC104437859 or LOC104444178 or lcl_NC_052612.1_prot_XP_010049213.2_1936 or lcl_NC_052612.1_prot_XP_010049220.1_1937 or lcl_NC_052612.1_prot_XP_039170673.1_2851

21. adenosine-3',5'-bisphosphate 3'-phosphohydrolase (R00188), EC 3.1.3.7, 3.1.3.97
   H2O, water + Adenosine 3',5'-bisphosphate -> Orthophosphate + Adenosine 5-monophosphate  (chloroplast)
   Note: Imported from aragem model, gpr from Uniprot

22. AMP,sulfite:thioredoxin-disulfide oxidoreductase (adenosine-5'-phosphosulfate-forming) (R07176), EC 1.8.4.10
   Adenosine 5-monophosphate + 2 H+, proton + Sulfite + Thioredoxin disulfide -> Adenosine 5-phosphosulfate + Thioredoxin  (chloroplast)
   Genes: A0A1S3AZP0
   Note: Evidence and GPR from Uniprot or BRENDA

23. O3-acetyl-L-serine:thiosulfate 2-amino-2-carboxyethyltransferase (reducing, L-cysteine-forming); (R04859), EC 2.5.1.47
   O-Acetyl-L-serine + Thiosulfate + Thioredoxin <-> Acetate + 2 H+, proton + Sulfite + Cysteine + Thioredoxin disulfide  (chloroplast)
   Genes: OASB [At2g43750]

24. ATP:HCO3- phosphotransferase (R10948), EC 6.3.5.5
   Adenosine 5-triphosphate + 2 H+, proton + Bicarbonate -> Adenosine 5-diphosphate + Carboxyphosphate  (chloroplast)
   Genes: LOC104451025 or lcl_NC_052617.1_prot_XP_010064076.2_5018

25. ADP-glucose:D-fructose 2-alpha-D-glucosyltransferase (R08676), EC 2.4.1.13
   Adenosine 5-diphosphate + H+, proton + Sucrose <-> ADP-Glucose + D-Fructose  (chloroplast)
   Genes: SUS2 [At5g49190]
   Note: Evidence and GPR from Uniprot or BRENDA

26. ADP:D-ribose-5-phosphate adenylyltransferase (R01052), EC 2.7.7.35
   Adenosine 5-diphosphate + 3 H+, proton + D-Ribose 5-phosphate -> Orthophosphate + ADP-ribose  (chloroplast)
   Genes: unknown gene
   Note: Evidence and GPR from Uniprot or BRENDA

27. R10949, EC 6.3.5.5
   Ammonia + Carboxyphosphate -> Orthophosphate + 3 H+, proton + Carbamate  (chloroplast)
   Genes: LOC104451025 or lcl_NC_052617.1_prot_XP_010064076.2_5018

28. adomet-dependent methyltransferase (aMetMethTr), EC 2.1.1.-
   S-Adenosylmethionine + Tetrahydropteroyltri-L-glutamate <-> Adenosylhomocysteine + H+, proton + 5-Methyltetrahydropteroyltri-L-glutamate  (chloroplast)
   Note: see doi.org/10.1074/jbc.M313250200

29. dGTP:pyruvate 2-O-phosphotransferase (R01858), EC 2.7.1.40
   Phosphoenolpyruvate + 2 H+, proton + dGDP -> Pyruvate + dGTP  (chloroplast)
   Genes: (PKp3 [At1g32440] and PKP-ALPHA [At3g22960]) or (PKP-ALPHA [At3g22960] and PKP-BETA1 [At5g52920])

30. ATP:adenylylsulfate 3'-phosphotransferase (R04928), EC 2.7.1.25
   Adenosine 5-triphosphate + H+, proton + Adenylyl selenate -> Adenosine 5-diphosphate + 3'-Phosphoadenylyl selenate  (chloroplast)
   Genes: APK [At2g14750] or APK4 [At5g67520] or AKN2 [At4g39940]
   Note: Imported from aragem model, gpr from Uniprot

31. rxn11637 (R04940)
   Nicotinamide adenine dinucleotide phosphate - reduced + 3'-Phosphoadenylyl selenate -> Nicotinamide adenine dinucleotide phosphate + 5 H+, proton + Selenite + Adenosine 3',5'-bisphosphate  (chloroplast)
   Genes: unknown gene
   Note: Evidence and GPR from Uniprot or BRENDA

32. NADPH:oxidized-thioredoxin oxidoreductase (R02016), EC 1.8.1.9
   Nicotinamide adenine dinucleotide phosphate - reduced + H+, proton + Thioredoxin disulfide -> Nicotinamide adenine dinucleotide phosphate + Thioredoxin  (chloroplast)
   Genes: NTRC [At2g41680]

33. R12690, EC 2.8.1.2
   [Protein]-S-sulfanyl-L-cysteine + Thioredoxin -> H+, proton + Hydrosulfide + [Protein]-L-cysteine + Thioredoxin disulfide  (chloroplast)
   Note: Evidence and GPR from Uniprot or BRENDA

34. R11227, EC 1.14.15.17
   O2, oxygen + 2 H+, proton + 2 Reduced ferredoxin + Pheophorbide a -> H2O, water + 2 Oxidized ferredoxin + Epoxypheophorbide a  (chloroplast)
   Genes: ACD1 [At3g44880]
   Note: Imported from aragem model, gpr from Uniprot

35. L-histidinol:NAD+ oxidoreductase (R01158), EC 1.1.1.23
   H2O, water + 2 Nicotinamide adenine dinucleotide + L-histidinol -> 2 Nicotinamide adenine dinucleotide - reduced + 2 H+, proton + L-Histidine  (chloroplast)
   Genes: HDH [At5g63890]
   Note: Imported from aragem model, gpr from Uniprot

36. ferredoxin:thioredoxin disulfide oxidoreductase (R09502), EC 1.8.7.2
   2 H+, proton + 2 Reduced ferredoxin + Thioredoxin disulfide -> 2 Oxidized ferredoxin + Thioredoxin  (chloroplast)
   Genes: AT2G04700 [At2g04700]

37. magnesium-protoporphyrin-IX 13-monomethyl ester,NADPH:oxygen oxidoreductase (hydroxylating) (R10068), EC 1.14.13.81
   3 Nicotinamide adenine dinucleotide phosphate - reduced + 3 O2, oxygen + 2 H+, proton + Magnesium protoporphyrin monomethyl ester -> 5 H2O, water + 3 Nicotinamide adenine dinucleotide phosphate + Divinylprotochlorophyllide  (chloroplast)
   Genes: CRD1 [At3g56940]
   Note: Imported from aragem model, gpr from Uniprot

38. rxn03005 (R04326), EC 2.1.2.2
   H2O, water + 5,10-Methenyltetrahydrofolate + 5-phosphoribosylglycineamide -> 2 H+, proton + 5,6,7,8-Tetrahydrofolate + 5-phosphoribosyl-formylglycinamide  (chloroplast)
   Genes: AT1G31220 [At1g31220]
   Note: Imported from aragem model, gpr from Uniprot

39. NADH:quinone oxidoreductase (R07358), EC 1.6.5.2, 1.6.5.9
   Nicotinamide adenine dinucleotide - reduced + H+, proton + Quinone -> Nicotinamide adenine dinucleotide + Hydroquinone  (chloroplast)
   Note: Evidence and GPR from Uniprot or BRENDA

40. Alternative NAD(P)H-ubiquinone oxidoreductase (AOX4_quin_h)
   O2, oxygen + 2 Hydroquinone -> 2 H2O, water + 2 Quinone  (chloroplast)
   Genes: IM [At4g22260]

41. sucrose alpha-glucohydrolase (R00802), EC 3.2.1.20, 3.2.1.26, 3.2.1.48
   H2O, water + Sucrose -> alpha-D-Glucose + D-Fructose  (chloroplast)
   Genes: INV-E [At5g22510]
   Note: Imported from aragem model, gpr from Uniprot

42. cyanoglycoside glucohydrolase (R04949), EC 3.2.1.21
   H2O, water + Cyanoglycoside -> Glucose + Cyanohydrin  (chloroplast)
   Genes: Q41761 or P49235
   Note: Imported from aragem model, gpr from Uniprot

43. UDPglucose:(S)-4-hydroxymandelonitrile beta-D-glucosyltransferase (R04948), EC 2.4.1.178, 2.4.1.63, 2.4.1.85
   UDP-Glucose + Cyanohydrin -> Uridine diphosphate + H+, proton + Cyanoglycoside  (chloroplast)
   Note: Imported from aragem model, gpr from Uniprot

44. NADPH:quinone oxidoreductase (R07359), EC 1.6.5.10, 1.6.5.2
   Nicotinamide adenine dinucleotide phosphate - reduced + H+, proton + Quinone -> Nicotinamide adenine dinucleotide phosphate + Hydroquinone  (chloroplast)
   Note: Evidence and GPR from Uniprot or BRENDA

45. dimethylallyl-diphosphate:isopentenyl-diphosphate dimethylallylcistransferase (R01659), EC 2.5.1.142, 2.5.1.28, 2.5.1.92
   3 H+, proton + [PR0101] Isopentenyl_diphosphate + Dimethylallyl_diphosphate -> Diphosphate, Pyrophosphate + Neryl diphosphate  (chloroplast)
   Genes: C1K5M2
   Note: Evidence and GPR from Uniprot or BRENDA

46. rxn12008 (R05611), EC 2.5.1.-
   Diphosphate, Pyrophosphate + all-trans-Octaprenyl diphosphate -> [PR0101] Isopentenyl_diphosphate + all-trans-Heptaprenyl diphosphate  (chloroplast)
   Genes: GGPS1 [At4g36810] or SPS1 [At1g78510] or AT3G14530 [At3g14530] or AT2G18620 [At2g18620] or AT3G29430 [At3g29430] or GGPS3 [At3g14550] or TH1 [At1g22940] or AT3G14510 [At3g14510] or AT3G32040 [At3g32040]
   Note: Imported from aragem model, gpr from Uniprot

47. (E)-octaprenyl-diphosphate:isopentenyl-diphosphate octaprenyltranstransferase (R07267), EC 2.5.1.-
   [PR0101] Isopentenyl_diphosphate + all-trans-Octaprenyl diphosphate -> Diphosphate, Pyrophosphate + all-trans-Nonaprenyl diphosphate  (chloroplast)
   Genes: GGPS1 [At4g36810] or SPS1 [At1g78510] or AT3G14530 [At3g14530] or AT2G18620 [At2g18620] or AT3G29430 [At3g29430] or GGPS3 [At3g14550] or TH1 [At1g22940] or AT3G14510 [At3g14510] or AT3G32040 [At3g32040]
   Note: Imported from aragem model, gpr from Uniprot

48. R12638, EC 2.5.1.142, 2.5.1.92
   [PR0101] Isopentenyl_diphosphate + Neryl diphosphate <-> Diphosphate, Pyrophosphate + 2-cis,6-cis-Farnesyl diphosphate  (chloroplast)
   Genes: K7WQ45

49. R12639, EC 2.5.1.142
   [PR0101] Isopentenyl_diphosphate + 2-cis,6-cis-Farnesyl diphosphate <-> Diphosphate, Pyrophosphate + Nerylneryl diphosphate  (chloroplast)
   Genes: K7WQ45

50. PPTT (R05613), EC 2.5.1.-
   [PR0101] Isopentenyl_diphosphate + all-trans-Pentaprenyl diphosphate -> Diphosphate, Pyrophosphate + all-trans-Hexaprenyl diphosphate  (chloroplast)
   Genes: GGPS1 [At4g36810] or SPS1 [At1g78510] or AT3G14530 [At3g14530] or AT2G18620 [At2g18620] or AT3G29430 [At3g29430] or GGPS3 [At3g14550] or TH1 [At1g22940] or AT3G14510 [At3g14510] or AT3G32040 [At3g32040]
   Note: Imported from aragem model, gpr from Uniprot

51. trans-hexaprenyltranstransferase (R05612), EC 2.5.1.-
   [PR0101] Isopentenyl_diphosphate + all-trans-Hexaprenyl diphosphate -> Diphosphate, Pyrophosphate + all-trans-Heptaprenyl diphosphate  (chloroplast)
   Genes: GGPS1 [At4g36810] or SPS1 [At1g78510] or AT3G14530 [At3g14530] or AT2G18620 [At2g18620] or AT3G29430 [At3g29430] or GGPS3 [At3g14550] or TH1 [At1g22940] or AT3G14510 [At3g14510] or AT3G32040 [At3g32040]
   Note: Imported from aragem model, gpr from Uniprot

52. (E)-heptaprenyl-diphosphate:isopentenyl-diphosphate heptaprenyltranstransferase (hepta2octaPP_h)
   [PR0101] Isopentenyl_diphosphate + all-trans-Heptaprenyl diphosphate -> Diphosphate, Pyrophosphate + all-trans-Octaprenyl diphosphate  (chloroplast)
   Genes: GGPS1 [At4g36810] or SPS1 [At1g78510] or AT3G14530 [At3g14530] or AT2G18620 [At2g18620] or AT3G29430 [At3g29430] or GGPS3 [At3g14550] or TH1 [At1g22940] or AT3G14510 [At3g14510] or AT3G32040 [At3g32040]

53. L-glutamine:phenylpyruvate aminotransferase (R01375), EC 2.6.1.64
   Glutamine + H+, proton + Phenylpyruvate <-> Phenylalanine + 2-Oxoglutaramate  (chloroplast)
   Genes: unknown gene
   Note: Evidence and GPR from Uniprot or BRENDA

54. FADH2:NAD+ oxidoreductase (R09748), EC 1.5.1.36, 1.5.1.37, 1.5.1.45
   Nicotinamide adenine dinucleotide + FADH2 <-> Nicotinamide adenine dinucleotide - reduced + H+, proton + FAD; Flavin adenine dinucleotide  (chloroplast)
   Genes: unknown gene
   Note: Added for modeling purpose. Some way of activating FAD must be present

55. spontaneous NADH damaging; MNXR117736 (NADH_dmg_h)
   H2O, water + Nicotinamide adenine dinucleotide - reduced + 2 H+, proton -> (6S)-6beta-Hydroxy-1,4,5,6-tetrahydronicotinamide-adenine dinucleotide  (chloroplast)

56. guanosine 3'-diphosphate 5'-triphosphate 5'-phosphohydrolase (R03409), EC 3.6.1.11, 3.6.1.40
   H2O, water + Guanosine 3'-diphosphate 5'-triphosphate <-> Orthophosphate + H+, proton + Guanosine 3',5'-bis(diphosphate)  (chloroplast)
   Note: GPR unknown but connects pppGpp and ppGpp, and for both there is evidence in the chloroplast

57. D-alanine:oxygen oxidoreductase (deaminating) (R05861), EC 1.4.3.19, 1.4.3.3
   H2O, water + O2, oxygen + D-Alanine -> Ammonia + Pyruvate + Hydrogen peroxide  (chloroplast)
   Genes: GRMZM2G025977_T02.CDS or GRMZM2G025977_T03.CDS or GRMZM2G025977_T01.CDS
   Note: Evidence and GPR from Uniprot or BRENDA

58. spontaneous NADPH damaging; MNXR159750 (NADPH_dmg_h)
   H2O, water + Nicotinamide adenine dinucleotide phosphate - reduced -> (6S)-6beta-Hydroxy-1,4,5,6-tetrahydronicotinamide-adenine dinucleotide phosphate  (chloroplast)

59. L-cysteine:sulfur-acceptor sulfurtransferase (R11528), EC 2.8.1.7
   Cysteine + [Protein]-L-cysteine <-> L-Alanine + [Protein]-S-sulfanyl-L-cysteine  (chloroplast)
   Genes: LOC104433900

60. [enzyme]-S-sulfanylcysteine:sulfur-acceptor sulfurtransferase (R11529), EC 2.8.1.7
   [Protein]-L-cysteine + [Enzyme]-S-sulfanylcysteine <-> [Enzyme]-cysteine + [Protein]-S-sulfanyl-L-cysteine  (chloroplast)
   Genes: LOC104433900

61. R12689, EC 2.8.1.2
   Mercaptopyruvate + [Protein]-L-cysteine -> Pyruvate + H+, proton + [Protein]-S-sulfanyl-L-cysteine  (chloroplast)
   Note: Evidence and GPR from Uniprot or BRENDA

62. 5,10-methylenetetrahydrofolate:NADP+ oxidoreductase (R01220), EC 1.5.1.5
   Nicotinamide adenine dinucleotide phosphate + 5,10-Methylenetetrahydrofolate <-> Nicotinamide adenine dinucleotide phosphate - reduced + 5,10-Methenyltetrahydrofolate  (chloroplast)
   Genes: LOC104445351

63. ATP:Sedoheptulose 7-phosphate 1-phosphotransferase (R01843), EC 2.7.1.11
   Adenosine 5-triphosphate + Sedoheptulose 7-phosphate -> Adenosine 5-diphosphate + H+, proton + Sedoheptulose 1,7-bisphosphate  (chloroplast)
   Genes: LOC104418330 or LOC104449962 or lcl_NC_052620.1_prot_XP_010027951.2_647

64. dihydrosanguinarine:NAD+ oxidoreductase (R10798), EC 1.3.1.107
   Nicotinamide adenine dinucleotide + Dihydrosanguinarine <-> Nicotinamide adenine dinucleotide - reduced + Sanguinarine  (chloroplast)
   Genes: LOC104436617

65. dihydrosanguinarine:NADP+ oxidoreductase (R10799), EC 1.3.1.107
   Nicotinamide adenine dinucleotide phosphate + Dihydrosanguinarine <-> Nicotinamide adenine dinucleotide phosphate - reduced + Sanguinarine  (chloroplast)
   Genes: LOC104436617

66. dihydrochelirubine:NAD+ oxidoreductase (R10800), EC 1.3.1.107
   Nicotinamide adenine dinucleotide + Dihydrochelirubine <-> Nicotinamide adenine dinucleotide - reduced + Chelirubine  (chloroplast)
   Genes: LOC104436617

67. dihydrochelirubine:NADP+ oxidoreductase (R10801), EC 1.3.1.107
   Nicotinamide adenine dinucleotide phosphate + Dihydrochelirubine <-> Nicotinamide adenine dinucleotide phosphate - reduced + Chelirubine  (chloroplast)
   Genes: LOC104436617

68. geranylgeranyl-diphosphate:geranylgeranyl-diphosphate geranylgeranyltransferase (R07916), EC 2.5.1.32
   2 Geranylgeranyl_diphosphate -> 2 Diphosphate, Pyrophosphate + all-trans-Phytoene  (chloroplast)
   Genes: PSY [At5g17230]
   Note: Imported from aragem model, gpr from Uniprot

69. violaxanthin:ascorbate oxidoreductase (R10055), EC 1.23.5.1
   2 Ascorbate + Violaxanthin -> 2 H2O, water + 2 Dehydroascorbate + Zeaxanthin  (chloroplast)
   Genes: NPQ1 [At1g08550]
   Note: Imported from aragem model, gpr from Uniprot

70. Fe2+:NAD+ oxidoreductase; (R00092), EC 1.16.1.7
   Nicotinamide adenine dinucleotide - reduced + 2 Fe3+ -> Nicotinamide adenine dinucleotide + H+, proton + 2 Fe2+  (chloroplast)
   Genes: FRO7 [At5g49740]
   Note: Imported from aragem model, gpr from Uniprot

71. R07510, EC 1.14.99.-
   15-cis-Phytoene + 2 Plastoquinone-9 -> 9,9'-dicis-zeta-Carotene + 2 Plastoquinol-9  (chloroplast)
   Genes: NCED4 [At4g19170] or CCD1 [At3g63520]
   Note: Imported from aragem model, gpr from Uniprot; Modified to account for stoichiometry; Mechanism unknown

72. valine:(S)-3-methyl-2-oxopentanoate aminotransferase (R02200), EC 2.6.1.32
   L-Valine + (S)-3-Methyl-2-oxopentanoic acid -> H+, proton + 3-Methyl-2-oxobutanoate + L-Isoleucine  (chloroplast)
   Genes: unknown gene
   Note: Evidence and GPR from Uniprot or BRENDA

73. 2-acetolactate methylmutase (R03052), EC 5.4.99.3
   2-Acetolactate -> 3-Hydroxy-3-methyl-2-oxobutanoic acid  (chloroplast)
   Genes: GRMZM2G004382_T02.CDS or GRMZM2G004382_T01.CDS
   Note: Evidence and GPR from Uniprot or BRENDA